Fluorobenzoate degradation in Leptospirillum ferrooxidans (strain C2-3)
Subsystem of Path2Models BMID000000140604, a genome-scale metabolic model of Leptospirillum ferrooxidans (strain C2-3). It holds 2 reactions and 1 gene.
The model assigns no subsystems; reactions are grouped by the KEGG pathway of their KEGG reaction, so a group may be only a fragment of its pathway. Arrows are two-way because the pipeline did not curate directions.

1. 4-fluoromuconolactone lactonohydrolase, EC 3.1.1.45
   H2O + 4-Fluoromuconolactone <-> 2 H(+) + maleylacetate + fluoride  (intracellular)
   Genes: LFE_1237

2. 5-fluoromuconolactone lactonohydrolase, EC 3.1.1.45
   H2O + 5-Fluoromuconolactone <-> 2 H(+) + maleylacetate + fluoride  (intracellular)
   Genes: LFE_1237